Penicillin and cephalosporin biosynthesis in Variovorax paradoxus (strain S110)
Subsystem of Path2Models BMID000000140234, a genome-scale metabolic model of Variovorax paradoxus (strain S110). It holds 3 reactions and 4 genes.
The model assigns no subsystems; reactions are grouped by the KEGG pathway of their KEGG reaction, so a group may be only a fragment of its pathway. Arrows are two-way because the pipeline did not curate directions.

1. Penicillin amidohydrolase, EC 3.5.1.11
   H2O + penicillin <-> 6-aminopenicillanic acid zwitterion + fatty acid anion  (intracellular)
   Genes: Vapar_3478

2. Penicillin hydrolase, EC 3.5.2.6
   H2O + penicillin <-> penicilloic acid  (intracellular)
   Genes: Vapar_3231 or Vapar_4770

3. Acyl-CoA:isopenicillin N N-acyltransferase, EC 2.3.1.164
   CoA + L-2-aminoadipate + penicillin <-> isopenicillin N(1-) + H2O + acyl-CoA  (intracellular)
   Genes: Vapar_5952